Carbon fixation in photosynthetic organisms in Yersinia pestis (strain D182038)
Subsystem of Path2Models BMID000000141263, a genome-scale metabolic model of Yersinia pestis (strain D182038). It holds 20 reactions and 22 genes.
The model assigns no subsystems; reactions are grouped by the KEGG pathway of their KEGG reaction, so a group may be only a fragment of its pathway. Arrows are two-way because the pipeline did not curate directions.

- D-fructofuranose 1,6-bisphosphate(4-) <=> D-glyceraldehyde 3-phosphate + glycerone phosphate in the intracellular. D-fructose-1,6-bisphosphate D-glyceraldehyde-3-phosphate-lyase (glycerone-phosphate-forming) (EC 4.1.2.13), encoded by YPD8_0756 or YPD8_3485.
- H(+) + NADH(2-) + 3-phosphonato-D-glyceroyl phosphate(4-) <=> D-glyceraldehyde 3-phosphate + NAD(+) + phosphate in the intracellular. D-glyceraldehyde-3-phosphate:NAD+ oxidoreductase (phosphorylating) (EC 1.2.1.12, 1.2.1.13, 1.2.1.59), encoded by YPD8_1652.
- glycerone phosphate <=> D-glyceraldehyde 3-phosphate in the intracellular. D-glyceraldehyde-3-phosphate aldose-ketose-isomerase (EC 5.3.1.1), encoded by YPD8_0081.
- sedoheptulose 7-phosphate(2-) + D-glyceraldehyde 3-phosphate <=> D-xylulose 5-phosphate(2-) + D-ribose 5-phosphate in the intracellular. Sedoheptulose-7-phosphate:D-glyceraldehyde-3-phosphate glycolaldehyde transferase (EC 2.2.1.1), encoded by YPD8_0752 or YPD8_2900 or YPD8_2901.
- D-ribulose 5-phosphate(2-) <=> D-ribose 5-phosphate in the intracellular. D-ribose-5-phosphate aldose-ketose-isomerase (EC 5.3.1.20, 5.3.1.6), encoded by YPD8_0761 or YPD8_1003 or YPD8_2936.
- D-xylulose 5-phosphate(2-) <=> D-ribulose 5-phosphate(2-) in the intracellular. D-Ribulose-5-phosphate 3-epimerase (EC 5.1.3.1), encoded by YPD8_0142.
- H(+) + D-ribulose 1,5-bisphosphate(4-) + ADP <=> D-ribulose 5-phosphate(2-) + ATP in the intracellular. ATP:D-ribulose-5-phosphate 1-phosphotransferase (EC 2.7.1.19), encoded by YPD8_0162.
- D-xylulose 5-phosphate(2-) + D-erythrose 4-phosphate(2-) <=> D-glyceraldehyde 3-phosphate + beta-D-fructofuranose 6-phosphate(2-) in the intracellular. D-Fructose 6-phosphate:D-glyceraldehyde-3-phosphate glycolaldehyde transferase (EC 2.2.1.1), encoded by YPD8_0752 or YPD8_2900 or YPD8_2901.
- H(+) + 3-phosphonato-D-glyceroyl phosphate(4-) + NADPH <=> NADP(+) + D-glyceraldehyde 3-phosphate + phosphate in the intracellular. D-glyceraldehyde-3-phosphate:NADP+ oxidoreductase (phosphorylating) (EC 1.2.1.13, 1.2.1.59), encoded by YPD8_1652.
- CO(2) + pyruvate + NADPH <=> NADP(+) + (S)-malate in the intracellular. (S)-Malate:NADP+ oxidoreductase(oxaloacetate-decarboxylating) (EC 1.1.1.38, 1.1.1.39, 1.1.1.40, 4.1.1.3), encoded by YPD8_2653.
- H(+) + NADH(2-) + oxaloacetate <=> NAD(+) + (S)-malate in the intracellular. (S)-malate:NAD+ oxidoreductase (EC 1.1.1.299, 1.1.1.37, 1.1.1.38), encoded by YPD8_3090.
- NAD(+) + (S)-malate <=> NADH(2-) + CO(2) + pyruvate in the intracellular. (S)-malate:NAD+ oxidoreductase (decarboxylating) (EC 1.1.1.38, 1.1.1.39, 1.1.1.40, 4.1.1.3), encoded by YPD8_1604 or YPD8_2653.
- CO(2) + ADP + phosphoenolpyruvate <=> ATP + oxaloacetate in the intracellular. ATP:oxaloacetate carboxy-lyase (transphosphorylating;phosphoenolpyruvate-forming) (EC 4.1.1.49), encoded by YPD8_0125 or YPD8_3463.
- H(+) + oxaloacetate + phosphate <=> CO(2) + H2O + phosphoenolpyruvate in the intracellular. phosphate:oxaloacetate carboxy-lyase (adding phosphate;phosphoenolpyruvate-forming) (EC 4.1.1.31), encoded by YPD8_3463 or YPD8_0125.
- H(+) + oxaloacetate + NADPH <=> NADP(+) + (S)-malate in the intracellular. (S)-malate:NADP+ oxidoreductase (EC 1.1.1.299, 1.1.1.82), encoded by YPD8_3090.
- oxaloacetate + L-glutamate <=> 2-oxoglutarate + L-aspartate(1-) in the intracellular. L-Aspartate:2-oxoglutarate aminotransferase (EC 2.6.1.1), encoded by YPD8_2149.
- pyruvate + L-glutamate <=> 2-oxoglutarate + L-alanine zwitterion in the intracellular. L-Alanine:2-oxoglutarate aminotransferase (EC 2.6.1.2), encoded by YPD8_2149.
- H2O + D-fructofuranose 1,6-bisphosphate(4-) <=> beta-D-fructofuranose 6-phosphate(2-) + phosphate in the intracellular. D-Fructose-1,6-bisphosphate 1-phosphohydrolase (EC 3.1.3.11), encoded by YPD8_0085 or YPD8_3093 or YPD8_0074.
- D-erythrose 4-phosphate(2-) + glycerone phosphate <=> sedoheptulose 1,7-bisphosphate(4-) in the intracellular. Sedoheptulose 1,7-bisphosphate D-glyceraldehyde-3-phosphate-lyase (EC 4.1.2.-, 4.1.2.13), encoded by YPD8_0756 or YPD8_3485.
- 3-phosphonato-D-glyceroyl phosphate(4-) + ADP <=> 3-phospho-D-glycerate + ATP in the intracellular. ATP:3-phospho-D-glycerate 1-phosphotransferase (EC 2.7.2.3), encoded by YPD8_0755.